Cardiolipin Biosynthesis CL(a-13:0/i-22:0/i-14:0/i-21:0)[rac] (SMP0488750)

Organism: Homo sapiens
Category: Metabolite Pathway / Metabolic

Summary
Cardiolipin (CL) is an important component of the inner mitochondrial membrane where it constitutes about 20% of the total lipid composition. It is essential for the optimal function of numerous enzymes that are involved in mitochondrial energy metabolism (Wikipedia). Cardiolipin biosynthesis occurs mainly in the mitochondria, but there also exists an alternative synthesis route for CDP-diacylglycerol that takes place in the endoplasmic reticulum. This second route may supplement this pathway. All membrane-localized enzymes are coloured dark green in the image. First, dihydroxyacetone phosphate (or glycerone phosphate) from glycolysis is used by the cytosolic enzyme glycerol-3-phosphate dehydrogenase [NAD(+)] to synthesize sn-glycerol 3-phosphate. Second, the mitochondrial outer membrane enzyme glycerol-3-phosphate acyltransferase esterifies an acyl-group to the sn-1 position of sn-glycerol 3-phosphate to form 1-acyl-sn-glycerol 3-phosphate (lysophosphatidic acid or LPA). Third, the enzyme 1-acyl-sn-glycerol-3-phosphate acyltransferase converts LPA into phosphatidic acid (PA or 1,2-diacyl-sn-glycerol 3-phosphate) by esterifying an acyl-group to the sn-2 position of the glycerol backbone. PA is then transferred to the inner mitochondrial membrane to continue cardiolipin synthesis. Fourth, magnesium-dependent phosphatidate cytidylyltransferase catalyzes the conversion of PA into CDP-diacylglycerol. Fifth, CDP-diacylglycerol--glycerol-3-phosphate 3-phosphatidyltransferase synthesizes phosphatidylglycerophosphate (PGP). Sixth, phosphatidylglycerophosphatase and protein-tyrosine phosphatase dephosphorylates PGP to form phosphatidylglycerol (PG). Last, cardiolipin synthase catalyzes the synthesis of cardiolipin by transferring a phosphatidyl group from a second CDP-diacylglycerol to PG. It requires a divalent metal cation cofactor.

Reactions among these elements
1. Dihydroxyacetone phosphate + NADH => Glycerol 3-phosphate + NAD; catalyst: Glycerol-3-phosphate dehydrogenase [NAD(+)], cytoplasmic (GPD1)
2. Anteisotridecanoyl-CoA + Glycerol 3-phosphate => Coenzyme A + LysoPA(a-13:0/0:0); catalyst: Glycerol-3-phosphate acyltransferase (GPAM)
3. LysoPA(a-13:0/0:0) + Isodocosanoyl-CoA => PA(a-13:0/i-22:0) + Coenzyme A; catalyst: 1-Acyl-sn-glycerol-3-phosphate acyltransferase epsilon (AGPAT5)
4. Cytidine triphosphate + PA(a-13:0/i-22:0) => Pyrophosphate + CDP-DG(a-13:0/i-22:0); catalyst: Phosphatidate cytidylyltransferase 2 (CDS2)
5. CDP-DG(a-13:0/i-22:0) + Glycerol 3-phosphate => PGP(a-13:0/i-22:0) + Cytidine monophosphate; catalyst: CDP-diacylglycerol--glycerol-3-phosphate 3-phosphatidyltransferase, mitochondrial (PGS1)

Proteins
Glycerol-3-phosphate dehydrogenase [NAD(+)], cytoplasmic (GPD1, P21695); 1-Acyl-sn-glycerol-3-phosphate acyltransferase epsilon (AGPAT5, Q9NUQ2); Phosphatidate cytidylyltransferase 2 (CDS2, O95674); CDP-diacylglycerol--glycerol-3-phosphate 3-phosphatidyltransferase, mitochondrial (PGS1, Q32NB8); Phosphatidylglycerophosphatase and protein-tyrosine phosphatase 1 (PTPMT1, Q8WUK0); Cardiolipin synthase (CRLS1, Q9UJA2); Glycerol-3-phosphate acyltransferase

Genes in the diagram
GPAM

Metabolites
Anteisotridecanoyl-CoA; CDP-DG(a-13:0/i-22:0); CDP-DG(i-14:0/i-21:0); Coenzyme A; Cytidine monophosphate; Cytidine triphosphate; Dihydroxyacetone phosphate; Glycerol 3-phosphate; Hydrogen Ion; Isodocosanoyl-CoA; LysoPA(a-13:0/0:0); NAD; NADH; PA(a-13:0/i-22:0); PG(16:0/16:0); PGP(a-13:0/i-22:0); Phosphate; Pyrophosphate; Water

References
PMID 16678169, PMID 21173190, PMID 22409430, PMID 18238778, PMID 24549054, PMID 7772607, PMID 14702039, PMID 17974005